38323.36 (emmamglass/PATHGENN): Purine metabolism
Organism: Bartonella henselae
66 reactions and 56 genes.
The model file names no subsystems; reactions are grouped by the subsystem or pathway that their identifiers have in BiGG, VMH, KEGG or MetaCyc, so a group may be only a fragment of its pathway.
The model names genes by KEGG entries, such as ova:OBV_40530. These are probably homologs, not this organism's own genes.

- H2O + 2',3'-Cyclic GMP <=> H+ + Gp in the cytosol. 2',3'-Cyclic GMP 3'-nucleotidohydrolase (EC 3.1.4.16), encoded by ova:OBV_40530.
- H2O + Gp => Phosphate + Guanosine in the cytosol. 3'-nucleotidase (GMP) (EC 3.1.3.6), encoded by ova:OBV_40530.
- H2O + GMP <=> Phosphate + Guanosine in the cytosol. 5'-AMP nucleotidase (EC 3.1.3.5), encoded by bpus:UP12_04735.
- 2',3'-Cyclic AMP + H2O <=> 3'-AMP + H+ in the cytosol. 2',3'-Cyclic AMP 3'-nucleotidohydrolase (EC 3.1.4.16), encoded by ova:OBV_40530.
- H2O + 3'-AMP => Adenosine + Phosphate in the cytosol. 3'-Adenosine monophosphate phosphohydrolase (EC 3.1.3.6), encoded by ova:OBV_40530.
- ATP => PPi + cAMP + H+ in the cytosol. Adenylate Cyclase, Nucleus (EC 4.6.1.1), encoded by dsf:UWK_00157 or arp:NIES39_E02730 or lep:Lepto7376_4199 or rhl:LPU83_pLPU83d0820 or lfs:HFV01_24045 or oni:Osc7112_0678 or oxy:HCG48_15465 or lch:Lcho_0045.
- H2O + cAMP => AMP + H+ in the cytosol. Adenosine 3',5'-Phosphate 5'-Nucleotidohydrolase, Nucleus (EC 3.1.4.17, 3.1.4.53), encoded by acp:A2cp1_2234.
- GTP => cGMP + PPi + H+ in the cytosol. Guanylate Cyclase, Nucleus (EC 4.6.1.1, 4.6.1.2), encoded by dsf:UWK_00157 or arp:NIES39_E02730 or lep:Lepto7376_4199 or rhl:LPU83_pLPU83d0820 or lfs:HFV01_24045 or oni:Osc7112_0678 or oxy:HCG48_15465 or lch:Lcho_0045.
- 5'-Phosphoribosyl-4-carboxy-5-aminoimidazole => 5-phosphoribosyl-5-carboxyaminoimidazole + H+ in the cytosol. 5-carboxyamino-1-(5-phospho-D-ribosyl)imidazole carboxymutase (EC 5.4.99.18), encoded by bhn:PRJBM_01402.
- APS + PPi => Sulfate + ATP in the cytosol. Sulfate Adenylyltransferase (EC 2.7.7.4), encoded by ead:OV14_b1343 or brk:CWS35_01960 or anc:GBB76_10480 or lug:FPZ22_04235 or aeh:Mlg_1260.
- ATP + APS <=> 3-phosphoadenylylsulfate + ADP + H+ in the cytosol. Adenylylsulfate Kinase (EC 2.7.1.25), encoded by ead:OV14_b1343 or brk:CWS35_01960 or anc:GBB76_10480 or lug:FPZ22_04235.
- GDP + trdrd <=> dGDP + H2O + trdox in the cytosol. 2'-Deoxyguanosine 5'-diphosphate:oxidized-thioredoxin (EC 1.17.4.1), encoded by bhe:BH01940 or jpo:G7058_09485 or rde:RD1_4061 or bhe:BH01950.
- Phosphoenolpyruvate + H+ + dGDP <=> dGTP + Pyruvate in the cytosol. dATP:pyruvate O2-phosphotransferase (EC 2.7.1.40), encoded by bhe:BH15120.
- GDP + Phosphoenolpyruvate + H+ <=> Pyruvate + GTP in the cytosol. GTP:pyruvate 2-O-phosphotransferase (EC 2.7.1.40), encoded by bhe:BH15120.
- Phosphoenolpyruvate + H+ + dADP <=> dATP + Pyruvate in the cytosol. dATP:pyruvate 2-O-phosphotransferase (EC 2.7.1.40), encoded by bhe:BH15120.
- ATP + dADP <=> ADP + dATP in the cytosol. Dadp Phosphotransferase (EC 2.7.4.6), encoded by bhe:BH05530.
- H2O + dGTP => dGMP + PPi + 2 H+ in the cytosol. 2'-Deoxyguanosine 5'-triphosphate diphosphohydrolase (EC 3.6.1.-, 3.6.1.19), encoded by bhe:BH00540.
- ATP + H+ + dGMP <=> ADP + dGDP in the cytosol. Dgmp Phosphotransferase (EC 2.7.4.12, 2.7.4.8), encoded by bhe:BH05390.
- ATP + dGDP <=> ADP + dGTP in the cytosol. Dgdp Phosphotransferase (EC 2.7.4.6), encoded by bhe:BH05530.
- H2O + dGTP <=> Deoxyguanosine + Triphosphate + H+ in the cytosol. dGTP triphosphohydrolase (EC 3.1.5.1), encoded by bhe:BH09970.
- H2O + dGMP => Phosphate + Deoxyguanosine in the cytosol. 2'-Deoxyguanosine 5'-monophosphate phosphohydrolase (EC 3.1.3.5), encoded by bpus:UP12_04735.
- ADP + trdrd <=> dADP + H2O + trdox in the cytosol. 2'-Deoxyadenosine 5'-diphosphate:oxidized-thioredoxin (EC 1.17.4.1), encoded by bhe:BH01940 or jpo:G7058_09485 or rde:RD1_4061 or bhe:BH01950.
- dAMP + ATP + H+ <=> ADP + dADP in the cytosol. Atp:Damp Phosphotransferase (EC 2.7.4.11, 2.7.4.3), encoded by bhe:BH10300.
- H2O + ATP => ADP + Phosphate + H+ in the cytosol. 3.6.4.9-RXN (EC 3.6.1.15, 3.6.1.3, 3.6.1.5), encoded by bhe:BH07410 or ges:VT84_08615.
- H2O + GTP => GMP + PPi + 2 H+ in the cytosol. GTP diphosphohydrolase (diphosphate-forming) (EC 3.6.1.19, 3.6.1.8), encoded by bhe:BH07410 or bhe:BH00540.
- ATP + H+ + GMP <=> ADP + GDP in the cytosol. Guanylate Kinase (EC 2.7.4.8), encoded by bhe:BH05390.
- H2O + ATP => PPi + AMP + 2 H+ in the cytosol. ATP Pyrophosphatase (EC 3.6.1.8), encoded by bhe:BH07410.
- ATP + L-Aspartate + 5'-Phosphoribosyl-4-carboxy-5-aminoimidazole => SAICAR + ADP + Phosphate + 2 H+ in the cytosol. Phosphoribosylaminoimidazole-Succinocarboxamide Synthetase (EC 6.3.2.6), encoded by pra:PALO_01055 or bhe:BH09710.
- SAICAR <=> Fumarate + AICAR in the cytosol. 6-N-(1,2-Dicarboxyethyl)Amp Amp-Lyase (EC 4.3.2.2), encoded by bhe:BH09690.
- Adenylosuccinate <=> AMP + Fumarate in the cytosol. 6-N-(1,2-dicarboxyethyl)AMP AMP-lyase (EC 4.3.2.2), encoded by bhe:BH09690.
- 10-Formyltetrahydrofolate + AICAR <=> FAICAR + Tetrahydrofolate in the cytosol. 10-Formyltetrahydrofolate:5'-phosphoribosyl-5-amino-4- (EC 2.1.2.3), encoded by bhe:BH15970.
- 10-Formyltetrahydrofolate + GAR <=> H+ + Tetrahydrofolate + N-Formyl-GAR in the cytosol. Phosphoribosylglycinamide Formyltransferase (EC 2.1.2.2), encoded by bhe:BH09570.
- N-Formyl-GAR + H2O + ATP + L-Glutamine => 5'-Phosphoribosylformylglycinamidine + ADP + Phosphate + L-Glutamate + H+ in the cytosol. Phosphoribosylformylglycinamidine Synthase (EC 6.3.5.3), encoded by tnr:Thena_1233 or taci:TDSAC_1210 or hco:LOKO_01542.
- ATP + 5'-Phosphoribosylformylglycinamidine <=> AIR + ADP + Phosphate + H+ in the cytosol. Phosphoribosylformylglycinamidine Cyclo-Ligase (EC 6.3.3.1), encoded by clt:CM240_2724 or bhe:BH09560.
- ATP + H2CO3 + AIR => 5-phosphoribosyl-5-carboxyaminoimidazole + ADP + Phosphate + 2 H+ in the cytosol. 5-Amino-1-(5-Phospho-D-Ribosyl)Imidazole:Carbon-Dioxide Ligase (Adp-Forming) (EC 6.3.4.18), encoded by bhe:BH14300.
- FAICAR => H2O + IMP in the cytosol. IMP 1,2-hydrolase (decyclizing) (EC 2.1.2.3, 3.5.4.10), encoded by bhe:BH15970.
- H2O + NAD + IMP <=> NADH + H+ + XMP in the cytosol. IMP dehydrogenase (EC 1.1.1.205), encoded by bhe:BH01800 or tsv:DSM104635_02364.
- ATP + NH3 + XMP => PPi + AMP + 3 H+ + GMP in the cytosol. Gmp Synthetase (EC 6.3.4.1, 6.3.5.2), encoded by bhe:BH16080 or bhn:PRJBM_00194.
- H2O + ATP + L-Glutamine + XMP => PPi + AMP + L-Glutamate + 3 H+ + GMP in the cytosol. GMP synthase (EC 6.3.5.2), encoded by bhe:BH16080 or bhn:PRJBM_00194.
- H2O + XMP => Xanthosine + Phosphate in the cytosol. Xanthosine 5'-Phosphate Phosphohydrolase (EC 3.1.3.5), encoded by bpus:UP12_04735.
- GTP + L-Aspartate + IMP => Phosphate + GDP + 2 H+ + Adenylosuccinate in the cytosol. ADENYLOSUCCINATE-SYNTHASE-RXN (EC 6.3.4.4), encoded by bhe:BH03790.
- H2O + IMP <=> Inosine + Phosphate in the cytosol. 5'-AMP nucleotidase (EC 3.1.3.5, 3.1.3.99), encoded by bpus:UP12_04735.
- ATP + APS => AppppA + Sulfate + H+ in the cytosol. APS:ATP adenylyltransferase (EC 2.7.7.53), encoded by mmal:CKJ54_13250.
- H2O + AppppA <=> ATP + AMP + H+ in the cytosol. P1,P4-Bis(5'-Adenosyl)-Tetraphosphate Adenylohydrolase (EC 3.6.1.17, 3.6.1.61), encoded by spiu:SPICUR_01430.
- ATP + ADP => Phosphate + H+ + AppppA in the cytosol. ADP:ATP adenylyltransferase (EC 2.7.7.53), encoded by mmal:CKJ54_13250.
- ATP + AMP + H+ <=> 2 ADP in the cytosol. Adenylokinase (EC 2.7.4.3), encoded by bhe:BH10300.
- H2O + L-Glutamine + PRPP => 5-Phosphoribosylamine + PPi + L-Glutamate + H+ in the cytosol. Glutamine Ribosylpyrophosphate 5-Phosphate Amidotransferase (EC 2.4.2.14), encoded by bhs:BM1374165_00506.
- ATP + Glycine + 5-Phosphoribosylamine => GAR + ADP + Phosphate + H+ in the cytosol. Phosphoribosylglycinamide Synthetase (EC 6.3.4.13), encoded by bhe:BH04270.
- ATP + GTP <=> AMP + 2 H+ + Guanosine 5'-triphosphate,3'-diphosphate in the cytosol. Gtp Diphosphokinase (EC 2.7.6.5), encoded by bhn:PRJBM_00513.
- Guanosine 5'-triphosphate,3'-diphosphate + H2O => Guanosine 3',5'-bis(diphosphate) + Phosphate + H+ in the cytosol. Guanosine-5'-Triphosphate,3'-Diphosphate Pyrophosphatase (EC 3.6.1.11, 3.6.1.40), encoded by bhe:BH01540 or tav:G4V39_10830 or tid:Thein_0147 or bhe:BH09810.
- H2O + Guanosine 3',5'-bis(diphosphate) => PPi + GDP in the cytosol. Guanosine-3',5'-bis(diphosphate) 3'-pyrophosphohydrolase (EC 3.1.7.2), encoded by bhn:PRJBM_00513.
- Adenine + PRPP => PPi + AMP + H+ in the cytosol. ADENPRIBOSYLTRAN-RXN (EC 2.4.2.7, 2.4.2.8), encoded by syf:Synpcc7942_2454.
- PRPP + Guanine => PPi + H+ + GMP in the cytosol. Diphosphate 5-Phospho-Alpha-D-Ribosyltransferase (EC 2.4.2.22, 2.4.2.7, 2.4.2.8), encoded by syf:Synpcc7942_2454.
- 5-Amino-4-imidazolecarboxyamide + PRPP => AICAR + PPi + H+ in the cytosol. 1-(5'-Phosphoribosyl)-5-Amino-4-Imidazolecarboxamide:Pyrophosphate Phosphoribosyltransferase (EC 2.4.2.7), encoded by syf:Synpcc7942_2454.
- XppppX + H2O => H+ + XMP + XTP in the cytosol. P1,P4-Bis(5'-nucleosyl)-tetraphosphate nucleotidohydrolase (EC 3.6.1.17), encoded by spiu:SPICUR_01430.
- XTP + H2O => XMP + PPi + 2 H+ in the cytosol. XTP pyrophosphohydrolase (EC 3.6.1.-, 3.6.1.19, 3.6.1.66), encoded by bhe:BH00540.
- GppppG + H2O => GTP + H+ + GMP in the cytosol. Bis(5'-Nucleosyl)-Tetraphosphatase (Asymmetrical) (EC 3.6.1.17), encoded by spiu:SPICUR_01430.
- H2O + H+ + Guanine => XAN + NH3 in the cytosol. Guanine Deaminase (EC 3.5.4.3), encoded by rru:Rru_A0650.
- ATP + IDP <=> ADP + ITP in the cytosol. ATP:IDP phosphotransferase (EC 2.7.4.6), encoded by bhe:BH05530.
- ITP + H2O => IMP + PPi + 2 H+ in the cytosol. Inosine 5'-triphosphate pyrophosphohydrolase (EC 3.6.1.-, 3.6.1.19, 3.6.1.8), encoded by bhe:BH07410 or bhe:BH00540.
- =>. ATP:ADP phosphatransferase, encoded by bhe:BH05530. Closed in the default model.
- ATP + GDP <=> ADP + GTP in the cytosol. Gdp Phosphotransferase (EC 2.7.4.6), encoded by bhe:BH05530.
- dIDP + ATP <=> dITP + ADP in the cytosol. Atp:Didp Phosphotransferase (EC 2.7.4.6), encoded by bhe:BH05530.
- dITP + H2O => dIMP + PPi + 2 H+ in the cytosol. 2'-Deoxyinosine-5'-triphosphate pyrophosphohydrolase (EC 3.6.1.-, 3.6.1.19), encoded by bhe:BH00540.
- H2O + AMP => Phosphate + Adenosine in the cytosol. 5'-Nucleotidase (EC 3.1.3.5), encoded by bpus:UP12_04735.
- H2O + dAMP => Deoxyadenosine + Phosphate in the cytosol. 2'-Deoxyadenosine 5'-monophosphate phosphohydrolase (EC 3.1.3.5), encoded by bpus:UP12_04735.

Genes: ova:OBV_40530, dsf:UWK_00157, arp:NIES39_E02730, lep:Lepto7376_4199, rhl:LPU83_pLPU83d0820, lfs:HFV01_24045, oni:Osc7112_0678, oxy:HCG48_15465, lch:Lcho_0045, bhe:BH01540, tav:G4V39_10830, tid:Thein_0147, bhe:BH09810, bhn:PRJBM_01402, ead:OV14_b1343, brk:CWS35_01960, anc:GBB76_10480, lug:FPZ22_04235, aeh:Mlg_1260, bhe:BH01940, jpo:G7058_09485, rde:RD1_4061, bhe:BH01950, bhe:BH07410, ges:VT84_08615, bhe:BH00540, pra:PALO_01055, bhe:BH09710, tnr:Thena_1233, taci:TDSAC_1210, hco:LOKO_01542, bhe:BH15120, clt:CM240_2724, bhe:BH09560, mmal:CKJ54_13250, bhe:BH10300, bhs:BM1374165_00506, bhn:PRJBM_00513, bhe:BH05390, bhe:BH16080, bhn:PRJBM_00194, acp:A2cp1_2234, syf:Synpcc7942_2454, bhe:BH01800, tsv:DSM104635_02364, spiu:SPICUR_01430, bhe:BH15970, bhe:BH09690, rru:Rru_A0650, bhe:BH05530, bhe:BH09970, bhe:BH03790, bhe:BH04270, bpus:UP12_04735, bhe:BH14300, bhe:BH09570